Alanine, aspartate and glutamate metabolism in Clostridiales bacterium CIM:MAG 491 (metagenomic species pangenome msp_0725)
Subsystem of Gut microbiome atlas model msp_0725, a genome-scale metabolic model of Clostridiales bacterium CIM:MAG 491 (metagenomic species pangenome msp_0725). It holds 17 reactions.
The model file names no subsystems; reactions are grouped by the subsystem or pathway that their identifiers have in BiGG, VMH, KEGG or MetaCyc, so a group may be only a fragment of its pathway.

1. 2-Oxoglutaramate amidohydrolase (rxn00200), EC 3.5.1.3
   H2O + 2-Oxoglutaramate → NH3 + 2-Oxoglutarate  (cytosol)

2. L-Glutamate:NADP+ oxidoreductase (transaminating) (rxn00085), EC 1.4.1.13
   NADPH + 2-Oxoglutarate + L-Glutamine + H+ → NADP + 2 L-Glutamate  (cytosol)

3. L-Glutamate:ammonia ligase (ADP-forming) (rxn00187), EC 6.3.1.2
   ATP + NH3 + L-Glutamate → ADP + Phosphate + L-Glutamine + H+  (cytosol)

4. L-Glutamine amidohydrolase (rxn00189), EC 3.5.1.2, 3.5.1.38, 6.3.5.5
   H2O + L-Glutamine → NH3 + L-Glutamate  (cytosol)

5. L-Alanine:2-oxoglutarate aminotransferase (rxn00191), EC 2.6.1.2
   2-Oxoglutarate + L-Alanine ⇌ Pyruvate + L-Glutamate  (cytosol)

6. L-Glutamate 1-carboxy-lyase (rxn00194), EC 4.1.1.15, 4.1.1.19
   L-Glutamate + H+ → CO2 + GABA  (cytosol)

7. 4-Aminobutanoate:2-oxoglutarate aminotransferase (rxn01204), EC 2.6.1.19
   2-Oxoglutarate + GABA ⇌ L-Glutamate + 4-Oxobutanoate  (cytosol)

8. L-Aspartate:2-oxoglutarate aminotransferase (rxn00260), EC 2.6.1.1
   2-Oxoglutarate + L-Aspartate ⇌ L-Glutamate + Oxaloacetate  (cytosol)

9. L-aspartate:L-glutamine amido-ligase (AMP-forming) (rxn00416), EC 6.3.5.4
   H2O + ATP + L-Aspartate + L-Glutamine → PPi + AMP + L-Glutamate + L-Asparagine  (cytosol)

10. L-Glutamine:D-fructose-6-phosphate aminotransferase (hexose (rxn00555), EC 2.6.1.16
   L-Glutamine + D-fructose-6-phosphate → L-Glutamate + D-Glucosamine phosphate  (cytosol)

11. L-Glutamate:NADP+ oxidoreductase (deaminating) (rxn00184), EC 1.4.1.3, 1.4.1.4
   NADPH + NH3 + 2-Oxoglutarate + H+ → H2O + NADP + L-Glutamate  (cytosol)

12. 2-Oxosuccinamate amidohydrolase (rxn00254), EC 3.5.1.3
   H2O + 2-Oxosuccinamate → NH3 + Oxaloacetate  (cytosol)

13. L-Aspartic acid:oxygen oxidoreductase (deaminating) (rxn00262), EC 1.4.3.2, 1.4.3.16
   H2O + O2 + L-Aspartate → NH3 + H2O2 + Oxaloacetate  (cytosol)

14. L-Aspartate:ammonia ligase (AMP-forming) (rxn00340), EC 6.3.1.1
   ATP + NH3 + L-Aspartate → PPi + AMP + L-Asparagine  (cytosol)

15. L-Aspartate racemase (rxn00348), EC 5.1.1.13
   L-Aspartate ⇌ D-Aspartate  (cytosol)

16. L-Citrulline:L-aspartate ligase (AMP-forming) (rxn01434), EC 6.3.4.5
   ATP + L-Aspartate + Citrulline ⇌ PPi + AMP + L-Argininosuccinate  (cytosol)

17. N-(L-Argininosuccinate) arginie-lyase (rxn00802), EC 4.3.2.1
   L-Argininosuccinate → L-Arginine + Fumarate  (cytosol)